A KEGG organism pathway
Organism: Haemophilus influenzae 723 (Prokaryotes > Bacteria > other Gammaproteobacteria > Haemophilus)
Genes are placed on KEGG's reference pathway by orthology. The organism may not use every step.

Reactions
- Cyclohexane-1-carboxylate => trans-4-Hydroxycyclohexanecarboxylate. Cyclohexane-1-carboxylate + 2 Reduced ferredoxin + Oxygen + 2 H+ <=> trans-4-Hydroxycyclohexanecarboxylate + 2 Oxidized ferredoxin + H2O (R13327, EC 1.14.15.40). Catalysed by ferredoxin, 2Fe-2S: fdx (NTHI723_01317).
- Acetoacetyl-CoA => Acetyl-CoA. 2 Acetyl-CoA <=> CoA + Acetoacetyl-CoA (R00238, EC 2.3.1.9). Catalysed by acetyl-CoA C-acetyltransferase: thlA (NTHI723_00839).

The pathway described above: Benzoate degradation - Haemophilus influenzae 723
KEGG pathway hix00362
Class: Metabolism > Xenobiotics biodegradation and metabolism
